One subsystem of Carnobacterium_maltaromaticum_S39_bc39__testmultiplegenomes.RAST.fbamodel (TheMEMOLab/SalmonMicrobialGenomeAtlas_SMGA), a genome-scale metabolic model of Carnobacterium maltaromaticum: 14 reactions and 27 genes.
The model file names no subsystems; reactions are grouped by the subsystem or pathway that their identifiers have in BiGG, VMH, KEGG or MetaCyc, so a group may be only a fragment of its pathway.

1. L-Alanine:glyoxylate aminotransferase, EC 2.6.1.44
   L-Alanine + Glyoxalate <-> Pyruvate + Glycine  (cytosol_0)
   Genes: Carnobacterium_maltaromaticum_S39_bc39__testmultiplegenomes.RAST.CDS.2509

2. L-Alanine:NAD+ oxidoreductase (deaminating), EC 1.4.1.1
   H2O + NAD + L-Alanine <-> NADH + NH3 + Pyruvate + H+  (cytosol_0)
   Genes: Carnobacterium_maltaromaticum_S39_bc39__testmultiplegenomes.RAST.CDS.1408 or Carnobacterium_maltaromaticum_S39_bc39__testmultiplegenomes.RAST.CDS.881

3. Carbon dioxide ammonia ligase ADP forming carbamate phosphorylating, EC 6.3.4.16, 6.3.4.16-
   H2O + 2 ATP + CO2 + NH3 -> 2 ADP + Phosphate + 3 H+ + Carbamoylphosphate  (cytosol_0)
   Genes: Carnobacterium_maltaromaticum_S39_bc39__testmultiplegenomes.RAST.CDS.3920 or Carnobacterium_maltaromaticum_S39_bc39__testmultiplegenomes.RAST.CDS.3919

4. L-aspartate:L-glutamine amido-ligase (AMP-forming), EC 6.3.5.4
   H2O + ATP + L-Aspartate + L-Glutamine -> PPi + AMP + L-Glutamate + 2 H+ + L-Asparagine  (cytosol_0)
   Genes: Carnobacterium_maltaromaticum_S39_bc39__testmultiplegenomes.RAST.CDS.3224

5. L glutamine D fructose 6 phosphate isomerase deaminating, EC 2.6.1.16
   L-Glutamine + D-fructose-6-phosphate <-> L-Glutamate + D-Glucosamine phosphate  (cytosol_0)
   Genes: Carnobacterium_maltaromaticum_S39_bc39__testmultiplegenomes.RAST.CDS.975

6. L-Glutamate:ammonia ligase (ADP-forming), EC 6.3.1.2
   ATP + NH3 + L-Glutamate -> ADP + Phosphate + L-Glutamine + H+  (cytosol_0)
   Genes: Carnobacterium_maltaromaticum_S39_bc39__testmultiplegenomes.RAST.CDS.2865

7. L-Glutamine amidohydrolase, EC 3.5.1.2, 3.5.1.38, 6.3.5.4
   H2O + L-Glutamine -> NH3 + L-Glutamate  (cytosol_0)
   Genes: (Carnobacterium_maltaromaticum_S39_bc39__testmultiplegenomes.RAST.CDS.2498 or Carnobacterium_maltaromaticum_S39_bc39__testmultiplegenomes.RAST.CDS.2499) or Carnobacterium_maltaromaticum_S39_bc39__testmultiplegenomes.RAST.CDS.2500

8. L-Glutamate:NADP+ oxidoreductase (deaminating), EC 1.4.1.3, 1.4.1.4
   H2O + NADP + L-Glutamate <-> NADPH + NH3 + 2-Oxoglutarate + H+  (cytosol_0)
   Genes: Carnobacterium_maltaromaticum_S39_bc39__testmultiplegenomes.RAST.CDS.1995 or Carnobacterium_maltaromaticum_S39_bc39__testmultiplegenomes.RAST.CDS.1996

9. L-Aspartate:2-oxoglutarate aminotransferase, EC 2.6.1.1
   2-Oxoglutarate + L-Aspartate <-> L-Glutamate + Oxaloacetate  (cytosol_0)
   Genes: Carnobacterium_maltaromaticum_S39_bc39__testmultiplegenomes.RAST.CDS.2284 or Carnobacterium_maltaromaticum_S39_bc39__testmultiplegenomes.RAST.CDS.2794 or Carnobacterium_maltaromaticum_S39_bc39__testmultiplegenomes.RAST.CDS.601

10. L glutamate 1 carboxy lyase 4 aminobutanoate forming, EC 4.1.1.15
   L-Glutamate + H+ -> CO2 + GABA  (cytosol_0)
   Genes: Carnobacterium_maltaromaticum_S39_bc39__testmultiplegenomes.RAST.CDS.654 or Carnobacterium_maltaromaticum_S39_bc39__testmultiplegenomes.RAST.CDS.129 or Carnobacterium_maltaromaticum_S39_bc39__testmultiplegenomes.RAST.CDS.128 or Carnobacterium_maltaromaticum_S39_bc39__testmultiplegenomes.RAST.CDS.1097 or Carnobacterium_maltaromaticum_S39_bc39__testmultiplegenomes.RAST.CDS.653

11. L-Asparagine amidohydrolase, EC 3.5.1.1, 3.5.1.38
   H2O + L-Asparagine -> NH3 + L-Aspartate  (cytosol_0)
   Genes: Carnobacterium_maltaromaticum_S39_bc39__testmultiplegenomes.RAST.CDS.829

12. L-Aspartate:ammonia ligase (AMP-forming), EC 6.3.1.1, 6.3.5.4
   ATP + NH3 + L-Aspartate -> PPi + AMP + 2 H+ + L-Asparagine  (cytosol_0)
   Genes: Carnobacterium_maltaromaticum_S39_bc39__testmultiplegenomes.RAST.CDS.4021 or Carnobacterium_maltaromaticum_S39_bc39__testmultiplegenomes.RAST.CDS.4020

13. L-Citrulline:L-aspartate ligase (AMP-forming), EC 6.3.4.5
   ATP + L-Aspartate + Citrulline -> PPi + AMP + 2 H+ + L-Argininosuccinate  (cytosol_0)
   Genes: Carnobacterium_maltaromaticum_S39_bc39__testmultiplegenomes.RAST.CDS.2660

14. 2 Nomega L argininosuccinate arginine lyase fumarate forming, EC 4.3.2.1
   L-Argininosuccinate <-> L-Arginine + Fumarate  (cytosol_0)
   Genes: Carnobacterium_maltaromaticum_S39_bc39__testmultiplegenomes.RAST.CDS.2658 or Carnobacterium_maltaromaticum_S39_bc39__testmultiplegenomes.RAST.CDS.2659

Genes: Carnobacterium_maltaromaticum_S39_bc39__testmultiplegenomes.RAST.CDS.3224, Carnobacterium_maltaromaticum_S39_bc39__testmultiplegenomes.RAST.CDS.2658, Carnobacterium_maltaromaticum_S39_bc39__testmultiplegenomes.RAST.CDS.2659, Carnobacterium_maltaromaticum_S39_bc39__testmultiplegenomes.RAST.CDS.4021, Carnobacterium_maltaromaticum_S39_bc39__testmultiplegenomes.RAST.CDS.4020, Carnobacterium_maltaromaticum_S39_bc39__testmultiplegenomes.RAST.CDS.2509, Carnobacterium_maltaromaticum_S39_bc39__testmultiplegenomes.RAST.CDS.975, Carnobacterium_maltaromaticum_S39_bc39__testmultiplegenomes.RAST.CDS.2865, Carnobacterium_maltaromaticum_S39_bc39__testmultiplegenomes.RAST.CDS.3920, Carnobacterium_maltaromaticum_S39_bc39__testmultiplegenomes.RAST.CDS.3919, Carnobacterium_maltaromaticum_S39_bc39__testmultiplegenomes.RAST.CDS.2498, Carnobacterium_maltaromaticum_S39_bc39__testmultiplegenomes.RAST.CDS.2499, Carnobacterium_maltaromaticum_S39_bc39__testmultiplegenomes.RAST.CDS.2500, Carnobacterium_maltaromaticum_S39_bc39__testmultiplegenomes.RAST.CDS.1995, Carnobacterium_maltaromaticum_S39_bc39__testmultiplegenomes.RAST.CDS.1996, Carnobacterium_maltaromaticum_S39_bc39__testmultiplegenomes.RAST.CDS.1408, Carnobacterium_maltaromaticum_S39_bc39__testmultiplegenomes.RAST.CDS.881, Carnobacterium_maltaromaticum_S39_bc39__testmultiplegenomes.RAST.CDS.2284, Carnobacterium_maltaromaticum_S39_bc39__testmultiplegenomes.RAST.CDS.2794, Carnobacterium_maltaromaticum_S39_bc39__testmultiplegenomes.RAST.CDS.601, Carnobacterium_maltaromaticum_S39_bc39__testmultiplegenomes.RAST.CDS.654, Carnobacterium_maltaromaticum_S39_bc39__testmultiplegenomes.RAST.CDS.129, Carnobacterium_maltaromaticum_S39_bc39__testmultiplegenomes.RAST.CDS.128, Carnobacterium_maltaromaticum_S39_bc39__testmultiplegenomes.RAST.CDS.1097, Carnobacterium_maltaromaticum_S39_bc39__testmultiplegenomes.RAST.CDS.653, Carnobacterium_maltaromaticum_S39_bc39__testmultiplegenomes.RAST.CDS.2660, Carnobacterium_maltaromaticum_S39_bc39__testmultiplegenomes.RAST.CDS.829

Subsystem: Alanine, aspartate and glutamate metabolism